Generic genome-scale metabolic model of Homo sapiens (vttresearch/Comp2GPR): Transport, Nuclear
Organism: Homo sapiens
71 reactions and 3 genes.
The model file names no subsystems; reactions are grouped by the subsystem or pathway that their identifiers have in BiGG, VMH, KEGG or MetaCyc, so a group may be only a fragment of its pathway.

- CO2 [nucleus] <=> CO2 [cytosol]. CO2 Nuclear Transport via Diffusion, no gene assigned.
- acetyl-CoA [cytosol] <=> acetyl-CoA [nucleus]. transport of acetyl-CoA (cytosol to nucleus), no gene assigned.
- 4-hydroxyretinoic acid [cytosol] <=> 4-hydroxyretinoic acid [nucleus]. 4-Hydroxyretinoic Acid Transport, Nuclear, no gene assigned. PMID 1503811.
- NH4+ [cytosol] <=> NH4+ [nucleus]. Transport of Ammonium ion, Nuclear, no gene assigned.
- 4-oxo-13-cis-retinoate [cytosol] <=> 4-oxo-13-cis-retinoate [nucleus]. 4-Oxo-Retinoic Acid Transport, Nuclear, no gene assigned. PMID 1503811.
- 13-cis-oxo-retinoate [cytosol] <=> 13-cis-oxo-retinoate [nucleus]. 13-Cis-4-Oxo-Retinoic Acid Transport, Nuclear, no gene assigned. PMID 1503811.
- phosphatidate-LD-TAG pool [cytosol] <=> phosphatidate-LD-TAG pool [nucleus]. Phosphatidate Transport, Nuclear, no gene assigned.
- [protein]-L-lysine [extracellular] <=> [protein]-L-lysine [nucleus]. Peptide (Lysine) Nuclear Transport via Diffusion (EC 3.1.4.17), no gene assigned.
- [protein]-L-lysine [cytosol] <=> [protein]-L-lysine [nucleus]. transport of [protein]-L-lysine (cytosol to nucleus), no gene assigned.
- retinoate [cytosol] <=> retinoate [nucleus]. Retinoate Transport, Nuclear (EC 1.2.1.88), no gene assigned. PMID 1503811.
- 13-cis-retinoate [cytosol] <=> 13-cis-retinoate [nucleus]. 13-Cis-Retinoic Acid Transport, Nuclear (EC 2.4.2.2), no gene assigned. PMID 1503811.
- EPA + H+ + NADPH + O2 => (18R)-HEPE + H2O + NADP+ in the cytosol. prostaglandin-endoperoxide synthase (EPA) (EC 1.14.99.1), encoded by PTGS2 or PTGS1.
- 4,8-dimethylnonanoylcarnitine [cytosol] + L-carnitine [mitochondria] <=> 4,8-dimethylnonanoylcarnitine [mitochondria] + L-carnitine [cytosol]. 4,8-dimethylnonanoylcarnitine to 4,8-dimethylnonanoylcarnitine conversion, no gene assigned.
- deamido-NAD [cytosol] <=> deamido-NAD [nucleus]. transport of deamido-NAD (cytosol to nucleus), no gene assigned.
- nicotinate ribonucleotide [cytosol] <=> nicotinate ribonucleotide [nucleus]. transport of nicotinate ribonucleotide (cytosol to nucleus), no gene assigned.
- NH3 [cytosol] <=> NH3 [nucleus]. transport of NH3 (cytosol to nucleus), no gene assigned.
- CMP-N-acetylneuraminate [cytosol] <=> CMP-N-acetylneuraminate [nucleus]. transport of CMP-N-acetylneuraminate (cytosol to nucleus), encoded by SLC35A1.
- H2O [cytosol] <=> H2O [nucleus]. transport of H2O (cytosol to nucleus), no gene assigned.
- CTP [cytosol] <=> CTP [nucleus]. transport of CTP (cytosol to nucleus), no gene assigned.
- N-acetylneuraminate [cytosol] <=> N-acetylneuraminate [nucleus]. transport of N-acetylneuraminate (cytosol to nucleus), no gene assigned.
- 5-pp-inspP5 [cytosol] <=> 5-pp-inspP5 [nucleus]. transport of 5-pp-inspP5 (cytosol to nucleus), no gene assigned.
- biocytin [cytosol] <=> biocytin [nucleus]. transport of biocytin (cytosol to nucleus), no gene assigned.
- biotin [cytosol] <=> biotin [nucleus]. transport of biotin (cytosol to nucleus), no gene assigned.
- calcitriol [cytosol] => calcitriol [nucleus]. Tanslocation of 1-Alpha, 25-Dihydroxyvitamin D3 to Nucleus, no gene assigned. PMID 16374421.
- 4-aminobutyrate [cytosol] => 4-aminobutyrate [nucleus]. Transport of GABA, no gene assigned.
- H2O2 [cytosol] <=> H2O2 [nucleus]. transport of H2O2 (cytosol to nucleus), no gene assigned.
- Pi [cytosol] <=> Pi [nucleus]. transport of Pi (cytosol to nucleus), no gene assigned.
- SAM [cytosol] <=> SAM [endoplasmic reticulum]. transport of SAM (cytosol to endoplasmic reticulum), no gene assigned.
- SAH [cytosol] <=> SAH [nucleus]. transport of SAH (cytosol to nucleus), no gene assigned.
- NAD+ [cytosol] <=> NAD+ [nucleus]. transport of NAD+ (cytosol to nucleus), no gene assigned.
- ATP [cytosol] <=> ATP [nucleus]. transport of ATP (cytosol to nucleus), no gene assigned.
- GTP [cytosol] <=> GTP [nucleus]. transport of GTP (cytosol to nucleus), no gene assigned.
- ITP [cytosol] <=> ITP [nucleus]. transport of ITP (cytosol to nucleus), no gene assigned.
- dITP [cytosol] <=> dITP [nucleus]. transport of dITP (cytosol to nucleus), no gene assigned.
- dTDP [cytosol] <=> dTDP [nucleus]. transport of dTDP (cytosol to nucleus), no gene assigned.
- dTTP [cytosol] <=> dTTP [nucleus]. transport of dTTP (cytosol to nucleus), no gene assigned.
- dUDP [cytosol] <=> dUDP [nucleus]. transport of dUDP (cytosol to nucleus), no gene assigned.
- dUMP [cytosol] <=> dUMP [nucleus]. transport of dUMP (cytosol to nucleus), no gene assigned.
- dCTP [cytosol] <=> dCTP [nucleus]. transport of dCTP (cytosol to nucleus), no gene assigned.
- dATP [cytosol] <=> dATP [nucleus]. transport of dATP (cytosol to nucleus), no gene assigned.
- dGTP [cytosol] <=> dGTP [nucleus]. transport of dGTP (cytosol to nucleus), no gene assigned.
- dIDP [cytosol] <=> dIDP [nucleus]. transport of dIDP (cytosol to nucleus), no gene assigned.
- [protein]-N6,N6,N6-trimethyl-L-lysine [nucleus] => [protein]-N6,N6,N6-trimethyl-L-lysine [endoplasmic reticulum]. transport of [protein]-N6,N6,N6-trimethyl-L-lysine (nucleus to endoplasmic reticulum), no gene assigned.
- cGMP [cytosol] <=> cGMP [nucleus]. transport of cGMP (cytosol to nucleus), no gene assigned.
- digalactosylceramide [cytosol] <=> digalactosylceramide [Golgi apparatus]. transport of digalactosylceramide (cytosol to Golgi apparatus), no gene assigned.
- acetylcholine [cytosol] <=> acetylcholine [nucleus]. transport of acetylcholine (cytosol to nucleus), no gene assigned.
- O2- [cytosol] <=> O2- [nucleus]. transport of O2- (cytosol to nucleus), no gene assigned.
- choline [cytosol] <=> choline [Golgi apparatus]. transport of choline (cytosol to Golgi apparatus), no gene assigned.
- nicotinamide D-ribonucleotide [cytosol] <=> nicotinamide D-ribonucleotide [nucleus]. transport of nicotinamide D-ribonucleotide (cytosol to nucleus), no gene assigned.
- PI pool [cytosol] <=> PI pool [nucleus]. transport of PI pool (cytosol to nucleus), no gene assigned.
- phosphatidylinositol-4,5-bisphosphate [cytosol] <=> phosphatidylinositol-4,5-bisphosphate [nucleus]. transport of phosphatidylinositol-4,5-bisphosphate (cytosol to nucleus), no gene assigned.
- 1-phosphatidyl-1D-myo-inositol-4-phosphate [cytosol] <=> 1-phosphatidyl-1D-myo-inositol-4-phosphate [nucleus]. transport of 1-phosphatidyl-1D-myo-inositol-4-phosphate (cytosol to nucleus), no gene assigned.
- 1D-myo-inositol-1,3,4,5,6-pentakisphosphate [cytosol] <=> 1D-myo-inositol-1,3,4,5,6-pentakisphosphate [nucleus]. transport of 1D-myo-inositol-1,3,4,5,6-pentakisphosphate (cytosol to nucleus), no gene assigned.
- 1D-myo-inositol-1,3,4,6-tetrakisphosphate [cytosol] <=> 1D-myo-inositol-1,3,4,6-tetrakisphosphate [nucleus]. transport of 1D-myo-inositol-1,3,4,6-tetrakisphosphate (cytosol to nucleus), no gene assigned.
- 1D-myo-inositol-1,4-bisphosphate [cytosol] <=> 1D-myo-inositol-1,4-bisphosphate [nucleus]. transport of 1D-myo-inositol-1,4-bisphosphate (cytosol to nucleus), no gene assigned.
- inositol-1-phosphate [cytosol] <=> inositol-1-phosphate [nucleus]. transport of inositol-1-phosphate (cytosol to nucleus), no gene assigned.
- myo-inositol-hexakisphosphate [cytosol] <=> myo-inositol-hexakisphosphate [nucleus]. transport of myo-inositol-hexakisphosphate (cytosol to nucleus), no gene assigned.
- 1D-myo-inositol-bisdiphosphate-tetrakisphosphate [cytosol] <=> 1D-myo-inositol-bisdiphosphate-tetrakisphosphate [nucleus]. transport of 1D-myo-inositol-bisdiphosphate... (cytosol to nucleus), no gene assigned.
- triphosphate [cytosol] <=> triphosphate [nucleus]. transport of triphosphate (cytosol to nucleus), no gene assigned.
- uridine [cytosol] <=> uridine [nucleus]. transport of uridine (cytosol to nucleus), no gene assigned.
- GMP [cytosol] <=> GMP [nucleus]. transport of GMP (cytosol to nucleus), no gene assigned.
- IDP [cytosol] <=> IDP [nucleus]. transport of IDP (cytosol to nucleus), no gene assigned.
- lysine [cytosol] <=> lysine [nucleus]. transport of lysine (cytosol to nucleus), no gene assigned.
- UDP-galactose [cytosol] => UDP-galactose [nucleus]. UDPgalactose Transport (Nuclear), no gene assigned.
- PC-LD pool [cytosol] <=> PC-LD pool [nucleus]. Phosphatidylcholine Scramblase, no gene assigned.
- phosphocholine [cytosol] <=> phosphocholine [nucleus]. Choline Phosphate Intracellular Transport, no gene assigned.
- sphinganine [cytosol] <=> sphinganine [nucleus]. Sphinganine Intracellular Transport, no gene assigned.
- sphingosine [cytosol] <=> sphingosine [nucleus]. Sphingosine Intracellular Transport, no gene assigned.
- D-galactosyl-N-acylsphingosine [cytosol] <=> D-galactosyl-N-acylsphingosine [nucleus]. Galactocerebroside Intracellular Transport, no gene assigned.
- ceramide pool [cytosol] <=> ceramide pool [nucleus]. Ceramide Transport Protei, no gene assigned.
- GD1a [cytosol] => GD1a [nucleus]. Transport of Gd1A, no gene assigned.

Genes: PTGS2, PTGS1, SLC35A1